One subsystem of AGORA2 Escherichia coli O104 H4 str 11 03439, a genome-scale metabolic model of Escherichia coli O104 H4 str 11 03439, version 2.01: 17 reactions and 23 genes.

- 6-Phospho-D-galactose ⇌ D-Tagatose 6-phosphate in the cytosol. galactose-6-phosphate isomerase (EC 5.3.1.26), encoded by BAE62_RS10275 or WP_000151732.1.
- Galactitol 1-phosphate + NAD+ ⇌ H+ + NADH + D-Tagatose 6-phosphate in the cytosol. Galactitol-1-phosphate dehydrogenase (EC 1.1.1.251), encoded by (BAE62_RS22825 or WP_000844245.1) or (WP_000844245.1 or BAE62_RS22825).
- D-Galactonate → 2-Dehydro-3-deoxy-D-galactonate + H2O in the cytosol. galactonate dehydratase (EC 4.2.1.6), encoded by BAE62_RS04865 or BAE62_RS04865.
- 2-Dehydro-3-deoxy-D-galactonate + ATP → 2-Dehydro-3-deoxy-D-galactonate 6-phosphate + ADP + H+ in the cytosol. 2-dehydro-3-deoxygalactonokinase (EC 2.7.1.58), encoded by BAE62_RS04875.
- 2-Dehydro-3-deoxy-D-galactonate 6-phosphate ⇌ Glyceraldehyde 3-phosphate + Pyruvate in the cytosol. 2-dehydro-3-deoxy-6-phosphogalactonate aldolase (EC 4.1.2.21), encoded by BAE62_RS04870 or BAE62_RS01140.
- D-Tagatose 1,6-biphosphate ⇌ Dihydroxyacetone phosphate + Glyceraldehyde 3-phosphate in the cytosol. Tagatose-bisphosphate aldolase (EC 4.1.2.40), encoded by BAE62_RS01565.
- Galactitol 1-phosphate + NAD+ ⇌ L-Tagatose 6-phosphate + NADH in the cytosol. galactitol-1-phosphate:NAD+ oxidoreductase, encoded by WP_000844245.1 or BAE62_RS22825.
- 3-Ketolactose + H2O ⇌ 3-Keto-beta-D-galactose + beta D-glucose in the cytosol. 3-Ketolactose galactohydrolase, encoded by BAE62_RS11820.
- H2O + Lactose → D-Galactose + D-glucose in the cytosol. b-galactosidase (EC 3.2.1.23), encoded by BAE62_RS11820 or BAE62_RS11820.
- D-Galactose + H+ + NADH ⇌ galactitol + NAD+ in the cytosol. D-Galactose:NAD+ 1-oxidoreductase, encoded by WP_001058807.1.
- D-Galactose + H+ + NADPH ⇌ galactitol + NADP+ in the cytosol. D-Galactose:NADP+ 1-Oxidoreductase (EC 1.1.1.21), encoded by WP_001058807.1.
- ATP + D-Galactose → ADP + D-galactopyranose 1-phosphate + H+ in the cytosol. Galactokinase (EC 2.7.1.6), encoded by WP_000053415.1 or BAE62_RS13815.
- D-galactopyranose 1-phosphate + H+ + UTP ⇌ Diphosphate + UDP-D-galactose(2-) in the cytosol. Galactose-1-Phosphate Uridylyltransferase (EC 2.7.7.10, 2.7.7.64), encoded by BAE62_RS13820 or WP_000191531.1.
- UDPglucose ⇌ UDP-D-galactose(2-) in the cytosol. UDPglucose 4-Epimerase (EC 5.1.3.2), encoded by BAE62_RS22250 or WP_001265438.1 or BAE62_RS13825.
- D-galactopyranose 1-phosphate + UDPglucose ⇌ D-Glucose 1-phosphate + UDP-D-galactose(2-) in the cytosol. UDPglucose-Hexose-1-Phosphate Uridylyltransferase (EC 2.7.7.12), no gene assigned.
- D-Glucose 1-phosphate + H+ + UTP ⇌ Diphosphate + UDPglucose in the cytosol. UTP-Glucose-1-Phosphate Uridylyltransferase (EC 2.7.7.9), encoded by WP_000718995.1 or BAE62_RS14295 or WP_000183060.1 or BAE62_RS22245.
- 1,4-Lactone + H2O ⇌ 4-Hydroxyacid + H+ in the cytosol. 1,4-Lactone hydroxyacylhydrolase, encoded by WP_000635545.1.

Genes: BAE62_RS04875, BAE62_RS04870, BAE62_RS01140, WP_001058807.1, BAE62_RS10275, WP_000151732.1, BAE62_RS04865, WP_000053415.1, BAE62_RS13815, BAE62_RS13820, WP_000191531.1, WP_000718995.1, BAE62_RS14295, WP_000183060.1, BAE62_RS22245, BAE62_RS22825, WP_000844245.1, BAE62_RS11820, WP_000635545.1, BAE62_RS01565, BAE62_RS22250, WP_001265438.1, BAE62_RS13825

Subsystem: Galactose metabolism